B_fragilis_NCTC9343 (cumbof/muODE): chorismate biosynthesis from 3-dehydroquinate
Organism: an organism or community that the file does not name
3 reactions and 3 genes.

- ATP + Shikimate → H+ + ADP + 3-phosphoshikimate in the cytosol. ATP:shikimate 3-phosphotransferase (EC 2.7.1.71), encoded by NC_003228_3_182.
- Phosphoenolpyruvate + 3-phosphoshikimate ⇌ Phosphate + 5-O--1-Carboxyvinyl-3-phosphoshikimate in the cytosol. Phosphoenolpyruvate:3-phosphoshikimate 5-O-(1-carboxyvinyl)-transferase (EC 2.5.1.19), encoded by NC_003228_3_633.
- 5-O--1-Carboxyvinyl-3-phosphoshikimate → Phosphate + Chorismate in the cytosol. 5-O-(1-Carboxyvinyl)-3-phosphoshikimate phosphate-lyase (chorismate-forming) (EC 4.2.3.5), encoded by NC_003228_3_3523.

Genes: NC_003228_3_3523, NC_003228_3_182, NC_003228_3_633